# Ubiquinone and other terpenoid-quinone biosynthesis - Nitrosomonas sp. Is79A3
KEGG pathway nii00130
Organism: Nitrosomonas sp. Is79A3 (Prokaryotes > Bacteria > Betaproteobacteria > Nitrosomonas)
The steps and any description are KEGG's general ones. This genome's genes are matched to them by orthology.
Only part of this genome's gene assignments is listed here.
Class: Metabolism > Metabolism of cofactors and vitamins

Ubiquinone (UQ), also called coenzyme Q, and plastoquinone (PQ) are electron carriers in oxidative phosphorylation and photosynthesis, respectively. The quinoid nucleus of ubiquinone is derived from the shikimate pathway; 4-hydroxybenzoate is directly formed from chorismate in bacteria, while it can be formed from either chorismate or tyrosine in yeast. The following biosynthesis of terpenoid moiety involves reactions of prenylation, decarboxylation, and three hydroxylations alternating with three methylations. The order of these reactions are somewhat different between bacteria and yeast. Phylloquinone (vitamin K1), menaquinone (vitamin K2), and tocopherol (vitamin E) are fat-soluble vitamins. Phylloquinone is a compound present in all photosynthetic plants serving as a cofactor for photosystem I-mediated electron transport. Menaquinone is an obligatory component of the electron-transfer pathway in bacteria.

Ubiquinone biosynthesis, prokaryotes, chorismate (+ polyprenyl-PP) => ubiquinol (module M00117, complete in this genome)
1. Chorismate <=> 4-Hydroxybenzoate. 4-Hydroxybenzoate + Pyruvate <=> Chorismate (R01302, EC 4.1.3.40). Catalysed by chorismate lyase: Nit79A3_2084.
2. 4-Hydroxybenzoate + all-trans-Polyprenyl diphosphate => 4-Hydroxy-3-polyprenylbenzoate. all-trans-Polyprenyl diphosphate + 4-Hydroxybenzoate <=> 4-Hydroxy-3-polyprenylbenzoate + Diphosphate (R05000, EC 2.5.1.39). Catalysed by 4-hydroxybenzoate polyprenyltransferase: Nit79A3_2083.
3. 4-Hydroxy-3-polyprenylbenzoate => 2-Polyprenylphenol. 2-Polyprenylphenol + CO2 <=> 4-Hydroxy-3-polyprenylbenzoate (R04985, EC 4.1.1.98). Catalysed by 4-hydroxy-3-polyprenylbenzoate decarboxylase: Nit79A3_2082; flavin prenyltransferase: Nit79A3_0903.
4. 2-Polyprenylphenol => 2-Polyprenyl-6-hydroxyphenol. 2-Polyprenylphenol + NADPH + H+ + Oxygen <=> 2-Polyprenyl-6-hydroxyphenol + NADP+ + H2O (R08768, EC 1.14.13.240). Catalysed by 2-polyprenylphenol 6-hydroxylase: Nit79A3_0210.
5. 2-Polyprenyl-6-hydroxyphenol => 2-Polyprenyl-6-methoxyphenol. 2-Polyprenyl-6-hydroxyphenol + S-Adenosyl-L-methionine <=> 2-Polyprenyl-6-methoxyphenol + S-Adenosyl-L-homocysteine (R08769, EC 2.1.1.222). Catalysed by 2-polyprenyl-6-hydroxyphenyl methylase / 3-demethylubiquinone-9 3-methyltransferase: Nit79A3_2631.
6. 2-Polyprenyl-6-methoxyphenol => 2-Methoxy-6-all-trans-polyprenyl-1,4-benzoquinol. Reaction R12658.
7. 2-Methoxy-6-all-trans-polyprenyl-1,4-benzoquinol => 5-Methoxy-2-methyl-3-(all-trans-polyprenyl)benzene-1,4-diol. S-Adenosyl-L-methionine + 2-Methoxy-6-all-trans-polyprenyl-1,4-benzoquinol <=> S-Adenosyl-L-homocysteine + 5-Methoxy-2-methyl-3-(all-trans-polyprenyl)benzene-1,4-diol (R09737, EC 2.1.1.201). Catalysed by demethylmenaquinone methyltransferase / 2-methoxy-6-polyprenyl-1,4-benzoquinol methylase: Nit79A3_2253.
8. 5-Methoxy-2-methyl-3-(all-trans-polyprenyl)benzene-1,4-diol => 3-Demethylubiquinol. 5-Methoxy-2-methyl-3-(all-trans-polyprenyl)benzene-1,4-diol + Reduced acceptor + Oxygen <=> 3-Demethylubiquinol + Acceptor + H2O (R12067, EC 1.14.99.60). Catalysed by 3-demethoxyubiquinol 3-hydroxylase: Nit79A3_0567.
9. 3-Demethylubiquinol => Ubiquinol. S-Adenosyl-L-methionine + 3-Demethylubiquinol <=> S-Adenosyl-L-homocysteine + Ubiquinol (R12657, EC 2.1.1.64). Catalysed by 2-polyprenyl-6-hydroxyphenyl methylase / 3-demethylubiquinone-9 3-methyltransferase: Nit79A3_2631.

Further reactions
  1,4-Dihydroxy-2-naphthoyl-CoA => 1,4-Dihydroxy-2-naphthoate. 1,4-Dihydroxy-2-naphthoyl-CoA + H2O <=> 1,4-Dihydroxy-2-naphthoate + CoA (R07262, EC 3.1.2.28). Catalysed by 1,4-dihydroxy-2-naphthoyl-CoA hydrolase: Nit79A3_0657.
  Demethylmenaquinol => Menaquinol. Demethylmenaquinol + S-Adenosyl-L-methionine <=> Menaquinol + S-Adenosyl-L-homocysteine (R09736, EC 2.1.1.163). Catalysed by demethylmenaquinone methyltransferase / 2-methoxy-6-polyprenyl-1,4-benzoquinol methylase: Nit79A3_2253.
  Links 2-Polyprenyl-3-methyl-6-methoxy-1,4-benzoquinone and 2-Polyprenyl-3-methyl-5-hydroxy-6-methoxy-1,4-benzoquinone. 2-Polyprenyl-3-methyl-6-methoxy-1,4-benzoquinone + Reduced acceptor + Oxygen <=> 2-Polyprenyl-3-methyl-5-hydroxy-6-methoxy-1,4-benzoquinone + Acceptor + H2O (R08775, EC 1.14.13.-). Catalysed by 3-demethoxyubiquinol 3-hydroxylase: Nit79A3_0567.
  2-Polyprenyl-6-methoxy-1,4-benzoquinone + S-Adenosyl-L-methionine <=> 2-Polyprenyl-3-methyl-6-methoxy-1,4-benzoquinone + S-Adenosyl-L-homocysteine (R08774). Catalysed by demethylmenaquinone methyltransferase / 2-methoxy-6-polyprenyl-1,4-benzoquinol methylase: Nit79A3_2253.

Modules complete in this genome
  Ubiquinone biosynthesis, prokaryotes, chorismate (+ polyprenyl-PP) => ubiquinol (M00117)
